Cardiolipin Biosynthesis CL(18:4(6Z,9Z,12Z,15Z)/20:5(5Z,8Z,11Z,14Z,17Z)/20:5(5Z,8Z,11Z,14Z,17Z)/18:4(6Z,9Z,12Z,15Z)) (SMP0298472)

Organism: Mus musculus
Category: Metabolite Pathway / Metabolic

Summary
Cardiolipin (CL) is an important component of the inner mitochondrial membrane where it constitutes about 20% of the total lipid composition. It is essential for the optimal function of numerous enzymes that are involved in mitochondrial energy metabolism (Wikipedia). Cardiolipin biosynthesis occurs mainly in the mitochondria, but there also exists an alternative synthesis route for CDP-diacylglycerol that takes place in the endoplasmic reticulum. This second route may supplement this pathway. All membrane-localized enzymes are coloured dark green in the image. First, dihydroxyacetone phosphate (or glycerone phosphate) from glycolysis is used by the cytosolic enzyme glycerol-3-phosphate dehydrogenase [NAD(+)] to synthesize sn-glycerol 3-phosphate. Second, the mitochondrial outer membrane enzyme glycerol-3-phosphate acyltransferase esterifies an acyl-group to the sn-1 position of sn-glycerol 3-phosphate to form 1-acyl-sn-glycerol 3-phosphate (lysophosphatidic acid or LPA). Third, the enzyme 1-acyl-sn-glycerol-3-phosphate acyltransferase converts LPA into phosphatidic acid (PA or 1,2-diacyl-sn-glycerol 3-phosphate) by esterifying an acyl-group to the sn-2 position of the glycerol backbone. PA is then transferred to the inner mitochondrial membrane to continue cardiolipin synthesis. Fourth, magnesium-dependent phosphatidate cytidylyltransferase catalyzes the conversion of PA into CDP-diacylglycerol. Fifth, CDP-diacylglycerol--glycerol-3-phosphate 3-phosphatidyltransferase synthesizes phosphatidylglycerophosphate (PGP). Sixth, phosphatidylglycerophosphatase and protein-tyrosine phosphatase dephosphorylates PGP to form phosphatidylglycerol (PG). Last, cardiolipin synthase catalyzes the synthesis of cardiolipin by transferring a phosphatidyl group from a second CDP-diacylglycerol to PG. It requires a divalent metal cation cofactor.

Proteins
Glycerol-3-phosphate dehydrogenase [NAD(+)], cytoplasmic (Gpd1, P13707); Glycerol-3-phosphate dehydrogenase [NAD(+)], cytoplasmic (Gpd1, Q5DTS5); 1-Acyl-sn-glycerol-3-phosphate acyltransferase epsilon (Agpat5, Q9D1E8); 1-acyl-sn-glycerol-3-phosphate acyltransferase epsilon (Agpat5, Q8CGN6); Phosphatidate cytidylyltransferase 2 (Cds2, Q99L43); Phosphatidate cytidylyltransferase 2 (Cds2, Q6NSU1); CDP-diacylglycerol--glycerol-3-phosphate 3-phosphatidyltransferase, mitochondrial (Pgs1, Q8BHF7); CDP-diacylglycerol--glycerol-3-phosphate 3-phosphatidyltransferase, mitochondrial (Pgs1, Q8R4R7); Phosphatidylglycerophosphatase and protein-tyrosine phosphatase 1 (Ptpmt1, Q66GT5); Phosphatidylglycerophosphatase and protein-tyrosine phosphatase 1 (Ptpmt1, Q9D622); Glycerol-3-phosphate acyltransferase; Cardiolipin synthase

Genes in the diagram
Gpam, Crls1

Metabolites
Coenzyme A; Cytidine monophosphate; Cytidine triphosphate; Dihydroxyacetone phosphate; Eicosapentaenoyl-CoA; Glycerol 3-phosphate; Hydrogen Ion; LysoPA(18:4(6Z,9Z,12Z,15Z)/0:0); NAD; NADH; PA(18:4(6Z,9Z,12Z,15Z)/20:5(5Z,8Z,11Z,14Z,17Z)); PG(16:0/16:0); Phosphate; Pyrophosphate; Stearidonoyl-CoA; Water

Reactions among these elements
1. Dihydroxyacetone phosphate + NADH => Glycerol 3-phosphate + NAD; enzyme: Glycerol-3-phosphate dehydrogenase [NAD(+)], cytoplasmic (Gpd1)
2. Stearidonoyl-CoA + Glycerol 3-phosphate => Coenzyme A + LysoPA(18:4(6Z,9Z,12Z,15Z)/0:0); enzyme: Glycerol-3-phosphate acyltransferase (Gpam)
3. LysoPA(18:4(6Z,9Z,12Z,15Z)/0:0) + Eicosapentaenoyl-CoA => Coenzyme A + PA(18:4(6Z,9Z,12Z,15Z)/20:5(5Z,8Z,11Z,14Z,17Z)); enzyme: 1-Acyl-sn-glycerol-3-phosphate acyltransferase epsilon

References
PMID 3027100, PMID 3755721, PMID 3015943, PMID 1721057, PMID 16682971, PMID 16141072